One subsystem of AGORA2 Streptococcus pneumoniae EU NP03, a genome-scale metabolic model of Streptococcus pneumoniae EU NP03, version 2.01: 14 reactions and 9 genes.

1. 5-deoxyadenosine nuclosidase
   5-Deoxyadenosine + H2O -> 5-deoxyribose + Adenine  (cytosol)

2. Adenosylmethionine Decarboxylase, EC 4.1.1.50
   S-Adenosyl-L-methionine + H+ -> S-Adenosylmethioninamine + CO2  (cytosol)

3. Arginine deiminase, EC 3.5.3.6
   L-arginine + H2O -> L-citrulline + Ammonium  (cytosol)
   Genes: CN66_RS13505

4. arginine decarboxylase, EC 4.1.1.19
   L-arginine + H+ -> agmatinium(2+) + CO2  (cytosol)
   Genes: CN66_RS07515

5. Agmantine deiminase, EC 3.5.3.12
   agmatinium(2+) + H2O -> N-Carbamoylputrescine + Ammonium  (cytosol)
   Genes: CN66_RS07540

6. Carbamate kinase, EC 2.7.2.2
   ATP + CO2 + Ammonium <-> ADP + Carbamoyl phosphate + 2 H+  (cytosol)

7. L-Erythro-4-Hydroxyglutamate:2-Oxoglutarate Aminotransferase, EC 2.6.1.1
   2-Oxoglutarate + erythro-4-hydroxy-L-glutamate(1-) -> 4-hydroxy-2-oxoglutarate(2-) + L-glutamate  (cytosol)
   Genes: CN66_RS10465

8. 2-dehydro-3-deoxy-phosphogluconate aldolase, EC 4.1.2.14
   4-hydroxy-2-oxoglutarate(2-) <-> glyoxylate + Pyruvate  (cytosol)
   Genes: CN66_RS04950 and CN66_RS04950

9. glutamate 5-kinase, EC 2.7.2.11
   ATP + L-glutamate -> ADP + L-Glutamate 5-phosphate  (cytosol)
   Genes: 760879.3.893.peg

10. Glutamate-5-semialdehyde dehydrogenase, reversible, EC 1.2.1.41
   L-Glutamate 5-phosphate + H+ + NADPH <-> L-Glutamate 5-semialdehyde + NADP+ + phosphate  (cytosol)
   Genes: 760879.3.894.peg

11. methylthioadenosine nucleosidase, EC 3.2.2.16
   5-Methylthioadenosine + H2O -> 5-Methylthio-D-ribose + Adenine  (cytosol)
   Genes: CN66_RS07885 and CN66_RS07885

12. ornithine transaminase, EC 2.6.1.13
   2-Oxoglutarate + Ornithine -> L-Glutamate 5-semialdehyde + L-glutamate  (cytosol)

13. L-ProlineNADP+ 5-oxidoreductase, EC 1.5.1.2
   NADP+ + L-proline <-> 1-Pyrroline-5-carboxylate + 2 H+ + NADPH  (cytosol)
   Genes: CN66_RS07600

14. L-ProlineNAD+ 5-Oxidoreductase, EC 1.5.1.2, 1.5.99.8
   NAD+ + L-proline -> 1-Pyrroline-5-carboxylate + 2 H+ + NADH  (cytosol)
   Genes: CN66_RS07600

Subsystem: Arginine and proline metabolism